One subsystem of blankName (saracardoso/Metabolic_Models), a genome-scale metabolic model of Homo sapiens: 21 reactions and 24 genes.

- AMP + phytanoyl-CoA + PPi <-> ATP + CoA + phytanic acid in the cytosol. MAR03480 (EC 6.2.1.24), encoded by SLC27A2. PMID 11356164, 11356164.
- AMP + phytanoyl-CoA + PPi <-> ATP + CoA + phytanic acid in the peroxisome. MAR03482 (EC 6.2.1.24), encoded by SLC27A2. PMID 11356164, 11356164, 10198260.
- AKG + O2 + phytanoyl-CoA -> 2-hydroxyphytanoyl-CoA + CO2 + succinate in the peroxisome. MAR03484 (EC 1.14.11.18), encoded by PHYH. PMID 8954107, 8954107, 16186124, 11555634.
- 2-hydroxyphytanoyl-CoA -> 2(S)-pristanal + formyl-CoA in the peroxisome. MAR03486 (EC 4.1.-.-), encoded by HACL1 or KRTAP11-1. PMID 10468558, 10468558, 9166898. Closed in the default model.
- 2(S)-pristanal + H2O + NAD+ -> (2R,6S,10S)-pristanate + 2 H+ + NADH in the peroxisome. MAR03488 (EC 1.14.11.18), encoded by PHYH. PMID 9662422, 9662422, 11356164, 11356164.
- (2R,6S,10S)-pristanate + ATP + CoA <-> (2S)-pristanoyl-CoA + AMP + PPi in the peroxisome. MAR03489 (EC 6.2.1.3), encoded by ACSL4 or ACSBG1 or ACOT2 or ACSL3 or ACSBG2 or SLC27A2 or ACSL1 or ACSL6 or ACOT4 or ACSL5 or MEIKIN. PMID 11356164, 11356164.
- (2R)-pristanoyl-CoA <-> (2S)-pristanoyl-CoA in the peroxisome. MAR03491 (EC 5.1.99.4), encoded by AMACR. PMID 11060344, 11060359, 7649182.
- (2S)-pristanoyl-CoA + O2 -> H2O2 + trans-2,3-dehydropristanoyl-CoA in the peroxisome. MAR03498 (EC 1.3.3.6), encoded by ACOX3 or ACOX1. PMID 11356164, 9271077, 11356164, 8387517, 8943006, 15599942.
- H2O + trans-2,3-dehydropristanoyl-CoA -> 3-hydroxypristanoyl-CoA in the peroxisome. MAR03501 (EC 4.2.1.17), encoded by HADHA and EHHADH and ECI1 and ECI2. PMID 11060359, 16385454, 8902629, 9089413.
- 3-hydroxypristanoyl-CoA + NAD+ -> 3-ketopristanoyl-CoA + H+ + NADH in the peroxisome. MAR03503 (EC 1.1.1.35, 1.1.1.211), encoded by ACAA1 and EHHADH and HSD17B4. PMID 11060359, 16385454, 8902629, 9089413.
- 3-ketopristanoyl-CoA + CoA -> 4,8,12-trimethyltridecanoyl-CoA + propanoyl-CoA in the peroxisome. MAR03505 (EC 2.3.1.154), encoded by ACAA1 and MYO5B. PMID 10706581, 16685654.
- 4,8,12-trimethyltridecanoyl-CoA + O2 -> (4R,8R,12R)-trimethyl-(2E)-tridecenoyl-CoA + H2O2 in the peroxisome. MAR03506 (EC 1.3.3.6), encoded by ACOX3 or ACOX1. PMID 11356164, 9271077, 11356164, 9271077, 9469587.
- (4R,8R,12R)-trimethyl-(2E)-tridecenoyl-CoA + H2O -> 3(R)-hydroxy-(4R,8R,12R)-trimethyl-tridecanoyl-CoA in the peroxisome. MAR03508 (EC 4.2.1.17), encoded by HADHA and EHHADH and ECI1 and ECI2. PMID 11060359, 11060359.
- 3(R)-hydroxy-(4R,8R,12R)-trimethyl-tridecanoyl-CoA + NAD+ -> 3-oxo-(4R,8R,12R)-trimethyl-tridecanoyl-CoA + H+ + NADH in the peroxisome. MAR03509 (EC 1.1.1.35, 1.1.1.211), encoded by ACAA1 and EHHADH and HSD17B4. PMID 11060359, 11060359.
- 3-oxo-(4R,8R,12R)-trimethyl-tridecanoyl-CoA + CoA -> (2R,6R,10R)-trimethyl-hendecanoyl-CoA + acetyl-CoA in the peroxisome. MAR03510 (EC 2.3.1.16), encoded by ACAA1 and MYO5B. PMID 11060359, 11060359.
- (2R,6R,10R)-trimethyl-hendecanoyl-CoA -> (2S,6R,10R)-trimethyl-hendecanoyl-CoA in the peroxisome. MAR03511 (EC 5.1.99.4), encoded by AMACR. PMID 11060359, 11060359.
- (2S,6R,10R)-trimethyl-hendecanoyl-CoA + O2 -> (2S,6R,10R)-trimethyl-(2E)-hendecenoyl-CoA + H2O2 in the peroxisome. MAR03512 (EC 1.3.3.6), encoded by ACOX3 or ACOX1. PMID 11356164, 9271077, 11356164, 9271077.
- (2S,6R,10R)-trimethyl-(2E)-hendecenoyl-CoA + H2O -> 3(R)-hydroxy-(2S,6R,10)-trimethyl-hendecanoyl-CoA in the peroxisome. MAR03513 (EC 4.2.1.17), encoded by HADHA and EHHADH and ECI1 and ECI2. PMID 11060359, 11060359.
- 3(R)-hydroxy-(2S,6R,10)-trimethyl-hendecanoyl-CoA + NAD+ -> 3-oxo-(2S,6R,10R)-trimethyl-hendecanoyl-CoA + H+ + NADH in the peroxisome. MAR03514 (EC 1.1.1.35, 1.1.1.211), encoded by ACAA1 and EHHADH and HSD17B4. PMID 11060359, 11060359.
- 3-oxo-(2S,6R,10R)-trimethyl-hendecanoyl-CoA + CoA -> 4(R),8-dimethyl-nonanoyl-CoA + propanoyl-CoA in the peroxisome. MAR03515 (EC 2.3.1.154), encoded by ACAA1 and MYO5B. PMID 11060359, 11060359.
- (2R)-pristanoyl-CoA + AMP + PPi <-> ATP + CoA + pristanic acid in the peroxisome. MAR03493 (EC 6.2.1.-), encoded by SLC27A2. PMID 11356164, 11356164, 10198260.

Subsystem: Beta oxidation of phytanic acid (peroxisomal)